Lipids in an organism or community that the file does not name
Subsystem of iAsp (maureencarey/paradigm), a genome-scale metabolic model of an organism or community that the file does not name. It holds 10 reactions.
The model file names no subsystems; reactions are grouped by the subsystem or pathway that their identifiers have in BiGG, VMH, KEGG or MetaCyc, so a group may be only a fragment of its pathway.

- ATP + CoA + Fatty acid (Iso-C14:0) → AMP + Iso C140 CoA + Diphosphate in the cytoplasm. Fatty acid  CoA ligase  Iso C140, no gene assigned.
- ATP + CoA + Fatty acid (Anteiso-C15:0) → AMP + Anteiso C150 CoA + Diphosphate in the cytoplasm. Fatty acid  CoA ligase  anteiso C150, no gene assigned.
- ATP + CoA + Fatty acid (iso-C16:0) → AMP + Iso C160 CoA + Diphosphate in the cytoplasm. Fatty acid  CoA ligase  Iso C160, no gene assigned.
- ATP + CoA + Fatty acid (Iso-C17:0) → AMP + Iso C170 CoA + Diphosphate in the cytoplasm. Fatty acid  CoA ligase  Iso C170, no gene assigned.
- ATP + CoA + Fatty acid (Anteiso-C17:0) → AMP + Anteiso C170 CoA + Diphosphate in the cytoplasm. Fatty acid  CoA ligase  anteiso C170, no gene assigned.
- Acetoacetyl-CoA + H+ + NADH → S 3 Hydroxybutyryl CoA + NAD+ in the cytoplasm. 3 hydroxyacyl CoA dehydrogenase  acetoacetyl CoA (EC 1.1.1.35), no gene assigned.
- ATP + CoA + Fatty acid (Anteiso-C17:1) → AMP + Anteiso C171 CoA + Diphosphate in the cytoplasm. Fatty acid  CoA ligase  anteiso C171, no gene assigned.
- ATP + CoA + Fatty acid (Iso-C16:1) → AMP + Iso C161 CoA + Diphosphate in the cytoplasm. Fatty acid  CoA ligase  Iso C161, no gene assigned.
- ATP + CoA + Fatty acid (Iso-C15:0) → AMP + Iso C150 CoA + Diphosphate in the cytoplasm. Fatty acid  CoA ligase  Iso C150, no gene assigned.
- ATP + CoA + Fatty acid (Iso-C17:1) → AMP + Iso C171 CoA + Diphosphate in the cytoplasm. Fatty acid  CoA ligase  Iso C171, no gene assigned.